Plant polysaccharide degradation in Enterococcus faecalis RC73
Subsystem of AGORA2 Enterococcus faecalis RC73, a genome-scale metabolic model of Enterococcus faecalis RC73, version 2.01. It holds 3 reactions.

1. Beta-2-1 fructan degradation, extracellular (KESTOASEe), EC 3.2.1.65
   2 H2O + Kestose (2 fru, 1 glc inulin-type fructo-oligosaccharide) -> 2 D-Fructose + D-glucose  (extracellular space)

2. Beta-2-1 fructan degradation, extracellular (KESTOPTASEe), EC 3.2.1.65
   4 H2O + Kestopentaose (4 fru, 1 glc inulin-type fructo-oligosaccharide) -> 4 D-Fructose + D-glucose  (extracellular space)

3. Beta-2-1 fructan degradation, extracellular (KESTOTTRASEe), EC 3.2.1.65
   3 H2O + Kestotetraose (3 fru, 1 glc inulin-type fructo-oligosaccharide) -> 3 D-Fructose + D-glucose  (extracellular space)